Heme synthesis in Escherichia coli Nissle 1917
Subsystem of AGORA2 Escherichia coli Nissle 1917, a genome-scale metabolic model of Escherichia coli Nissle 1917, version 2.01. It holds 9 reactions and 11 genes.

1. Ferrochelatase, Cytosol
   Fe2+ + Protoporphyrin -> 2 H+ + Protoheme  (cytosol)
   Genes: ECOLIN_RS02820

2. Heme O synthase, EC 2.5.1.-
   Farnesyl diphosphate + H2O + Protoheme -> Heme O + Diphosphate  (cytosol)
   Genes: ECOLIN_RS02575

3. glutamate-1-semialdehyde aminotransferase, EC 5.4.3.8
   L-Glutamate 1-semialdehyde <-> 5-Amino-4-oxopentanoate  (cytosol)
   Genes: ECOLIN_RS00860

4. Porphobilinogen Synthase, EC 4.2.1.24
   2 5-Amino-4-oxopentanoate -> 2 H2O + H+ + Porphobilinogen  (cytosol)
   Genes: ECOLIN_RS02275

5. Hydroxymethylbilane Synthase, EC 2.5.1.61, 4.3.1.8
   H2O + 4 Porphobilinogen -> Hydroxymethylbilane + 4 Ammonium  (cytosol)
   Genes: ECOLIN_RS21835

6. Uroporphyrinogen-Iii Synthase, EC 4.2.1.75
   Hydroxymethylbilane -> H2O + Uroporphyrinogen III  (cytosol)
   Genes: (ECOLIN_RS21830 or WP_000026030.1) or (WP_001275885.1 or ECOLIN_RS02160)

7. Uroporphyrinogen Decarboxylase (Uroporphyrinogen Iii), EC 4.1.1.37
   4 H+ + Uroporphyrinogen III -> 4 CO2 + Coproporphyrinogen III  (cytosol)
   Genes: ECOLIN_RS23055

8. Coproporphyrinogen Oxidase (O2 Required), EC 1.3.3.3
   Coproporphyrinogen III + 2 H+ + O2 -> 2 CO2 + 2 H2O + Protoporphyrinogen IX  (cytosol)
   Genes: ECOLIN_RS13965

9. uroporphyrinogen decarboxylase (uroporphyrinogen I), EC 4.1.1.37
   UroporphyrinogenI + 4 H+ -> 4 CO2 + Coproporphyrinogen I  (cytosol)
   Genes: ECOLIN_RS23055

Genes: ECOLIN_RS13965, ECOLIN_RS02820, ECOLIN_RS00860, ECOLIN_RS02575, ECOLIN_RS21835, ECOLIN_RS02275, ECOLIN_RS21830, WP_000026030.1, WP_001275885.1, ECOLIN_RS02160, ECOLIN_RS23055